D-Glutamine and D-glutamate metabolism in an organism or community that the file does not name
Subsystem of bin21_SPAdes_re-assembly_contigs.fa_assembly.RAST.mdl (vicru93/Community-scale-metabolic-modelling-in-AD), a genome-scale metabolic model of an organism or community that the file does not name. It holds 3 reactions and 6 genes.
The model file names no subsystems; reactions are grouped by the subsystem or pathway that their identifiers have in BiGG, VMH, KEGG or MetaCyc, so a group may be only a fragment of its pathway.

reaction | equation | compartment | EC | gene rule | PMID
UDP-N-acetylmuramate:L-alanine ligase (ADP-forming) | ATP + L-Alanine + UDP-MurNAc → ADP + Phosphate + H+ + UDP-N-acetylmuramoyl-L-alanine | cytosol | 6.3.2.8 | bin21_SPAdes_re-assembly_contigs.fa_assembly.RAST.CDS.1420 and bin21_SPAdes_re-assembly_contigs.fa_assembly.RAST.CDS.1420_mRNA | -
UDP-N-acetylmuramoyl-L-alanine:D-glutamate ligase(ADP-forming) | ATP + D-Glutamate + UDP-N-acetylmuramoyl-L-alanine → ADP + Phosphate + H+ + UDP-N-acetylmuramoyl-L-alanyl-D-glutamate | cytosol | 6.3.2.9 | bin21_SPAdes_re-assembly_contigs.fa_assembly.RAST.CDS.1424 and bin21_SPAdes_re-assembly_contigs.fa_assembly.RAST.CDS.1424_mRNA | -
glutamate racemase | L-Glutamate ⇌ D-Glutamate | cytosol | 5.1.1.3 | bin21_SPAdes_re-assembly_contigs.fa_assembly.RAST.CDS.235_mRNA and bin21_SPAdes_re-assembly_contigs.fa_assembly.RAST.CDS.235 | -

Genes: bin21_SPAdes_re-assembly_contigs.fa_assembly.RAST.CDS.1420, bin21_SPAdes_re-assembly_contigs.fa_assembly.RAST.CDS.1420_mRNA, bin21_SPAdes_re-assembly_contigs.fa_assembly.RAST.CDS.1424, bin21_SPAdes_re-assembly_contigs.fa_assembly.RAST.CDS.1424_mRNA, bin21_SPAdes_re-assembly_contigs.fa_assembly.RAST.CDS.235_mRNA, bin21_SPAdes_re-assembly_contigs.fa_assembly.RAST.CDS.235